A KEGG organism pathway
Organism: Actinoalloteichus fjordicus (Prokaryotes > Bacteria > Actinomycetota > Actinoalloteichus)
Projected from a reference pathway through KEGG orthologs, so not all of it need apply to this organism.

## Reaction sequence 1
(1) ADP => dADP. dADP + Thioredoxin disulfide + H2O <=> Thioredoxin + ADP (R02017, EC 1.17.4.1). Catalysed by ribonucleoside-diphosphate reductase alpha chain: UA74_08650, UA74_11265; ribonucleoside-diphosphate reductase beta chain: UA74_11260.
(2) dADP <=> dATP. ATP + dADP <=> ADP + dATP (R01137, EC 2.7.4.6). Catalysed by nucleoside-diphosphate kinase: UA74_08140.
(3) New starting compound: GDP => dGDP. dGDP + Thioredoxin disulfide + H2O <=> GDP + Thioredoxin (R02019, EC 1.17.4.1). Catalysed by ribonucleoside-diphosphate reductase alpha chain: UA74_08650, UA74_11265; ribonucleoside-diphosphate reductase beta chain: UA74_11260.
(4) dGDP <=> dGTP. ATP + dGDP <=> ADP + dGTP (R01857, EC 2.7.4.6). Catalysed by nucleoside-diphosphate kinase: UA74_08140.
(5) New starting compound: CDP => dCDP. dCDP + Thioredoxin disulfide + H2O <=> Thioredoxin + CDP (R02024, EC 1.17.4.1). Catalysed by ribonucleoside-diphosphate reductase alpha chain: UA74_08650, UA74_11265; ribonucleoside-diphosphate reductase beta chain: UA74_11260.
(6) dCDP <=> dCTP. ATP + dCDP <=> ADP + dCTP (R02326, EC 2.7.4.6). Catalysed by nucleoside-diphosphate kinase: UA74_08140.
(7) New starting compound: UDP <=> dUDP. dUDP + Thioredoxin disulfide + H2O <=> Thioredoxin + UDP (R02018, EC 1.17.4.1). Catalysed by ribonucleoside-diphosphate reductase alpha chain: UA74_08650, UA74_11265; ribonucleoside-diphosphate reductase beta chain: UA74_11260.
(8) dUDP <=> dUTP. ATP + dUDP <=> ADP + dUTP (R02331, EC 2.7.4.6). Catalysed by nucleoside-diphosphate kinase: UA74_08140.

## Reaction sequence 2
(1) UDP <=> dUDP. Reaction R02018 (UA74_08650, UA74_11265, UA74_11260), as in step 7 of reaction sequence 1.
(2) dUDP <=> dUTP. Reaction R02331 (UA74_08140), as in step 8 of reaction sequence 1.
(3) dUTP => dUMP. dUTP + H2O <=> dUMP + Diphosphate (R02100, EC 3.6.1.23). Catalysed by dUTP diphosphatase: UA74_08465.
(4) dUMP => dTMP. 5,10-Methylenetetrahydrofolate + dUMP + NADPH + H+ <=> Tetrahydrofolate + dTMP + NADP+ (R06613, EC 2.1.1.148). Catalysed by thymidylate synthase (FAD): UA74_09485.
(5) dTMP => dTDP. ATP + dTMP <=> ADP + dTDP (R02094, EC 2.7.4.9). Catalysed by dTMP kinase: UA74_01455, UA74_23005, UA74_26550, UA74_27275.
(6) dTDP <=> dTTP. ATP + dTDP <=> ADP + dTTP (R02093, EC 2.7.4.6). Catalysed by nucleoside-diphosphate kinase: UA74_08140.

## Reaction sequence 3
(1) IMP => Xanthosine 5'-phosphate. IMP + NAD+ + H2O <=> Xanthosine 5'-phosphate + NADH + H+ (R01130, EC 1.1.1.205). Catalysed by IMP dehydrogenase: UA74_27870, UA74_27875.
(2) Xanthosine 5'-phosphate => GMP. ATP + Xanthosine 5'-phosphate + Ammonia <=> AMP + Diphosphate + GMP (R01230, EC 6.3.5.2). Catalysed by GMP synthase (glutamine-hydrolysing): UA74_27830. Alternatively: ATP + Xanthosine 5'-phosphate + L-Glutamine + H2O <=> AMP + Diphosphate + GMP + L-Glutamate (R01231, EC 6.3.5.2). Catalysed by GMP synthase (glutamine-hydrolysing): UA74_27830.
(3) GMP <=> GDP. ATP + GMP <=> ADP + GDP (R00332, EC 2.7.4.8). Catalysed by guanylate kinase: UA74_12225.
(4) GDP <=> GTP. ATP + GDP <=> ADP + GTP (R00330, EC 2.7.4.6). Catalysed by nucleoside-diphosphate kinase: UA74_08140.

## Reaction sequence 4
(1) UMP <=> UDP. ATP + UMP <=> ADP + UDP (R00158, EC 2.7.4.22). Catalysed by uridylate kinase: UA74_08950.
(2) UDP <=> UTP. ATP + UDP <=> ADP + UTP (R00156, EC 2.7.4.6). Catalysed by nucleoside-diphosphate kinase: UA74_08140.
(3) UTP => CTP. ATP + UTP + Ammonia <=> ADP + Orthophosphate + CTP (R00571, EC 6.3.4.2). Catalysed by CTP synthase: UA74_21525. Alternatively: ATP + UTP + L-Glutamine + H2O <=> ADP + Orthophosphate + CTP + L-Glutamate (R00573, EC 6.3.4.2). Catalysed by CTP synthase: UA74_21525.
(4) CTP <=> CDP. ATP + CDP <=> ADP + CTP (R00570, EC 2.7.4.6). Catalysed by nucleoside-diphosphate kinase: UA74_08140.

## Reaction sequence 5
(1) IMP => N6-(1,2-Dicarboxyethyl)-AMP. GTP + IMP + L-Aspartate <=> GDP + Orthophosphate + N6-(1,2-Dicarboxyethyl)-AMP (R01135, EC 6.3.4.4). Catalysed by adenylosuccinate synthase: UA74_29365.
(2) N6-(1,2-Dicarboxyethyl)-AMP => AMP. N6-(1,2-Dicarboxyethyl)-AMP <=> Fumarate + AMP (R01083, EC 4.3.2.2). Catalysed by adenylosuccinate lyase: UA74_29285.
(3) AMP <=> ADP. ATP + AMP <=> 2 ADP (R00127, EC 2.7.4.3). Catalysed by adenylate kinase: UA74_03100.
(4) ADP <=> ATP. ATP + NDP <=> ADP + Nucleoside triphosphate (R00331, EC 2.7.4.6). Catalysed by nucleoside-diphosphate kinase: UA74_08140.

## Reaction sequence 6 (genes listed for only part of it)
(1) AMP => IMP. Reaction R00181. No gene is listed for this step.
(2) IMP => Inosine. IMP + H2O <=> Inosine + Orthophosphate (R01126, EC 3.1.3.5). Catalysed by 5'-nucleotidase: UA74_28395; 5'/3'-nucleotidase: UA74_23480; 5'-nucleotidase / UDP-sugar diphosphatase: UA74_04980.
(3) From the substrate of step 1: AMP => Adenosine. AMP + H2O <=> Adenosine + Orthophosphate (R00183, EC 3.1.3.5). Catalysed by 5'-nucleotidase: UA74_28395; 5'/3'-nucleotidase: UA74_23480; 5'-nucleotidase / UDP-sugar diphosphatase: UA74_04980.
(4) Adenosine => Inosine. Adenosine + H2O <=> Inosine + Ammonia (R01560, EC 3.5.4.4). Catalysed by adenosine deaminase: UA74_27455; purine-nucleoside/S-methyl-5'-thioadenosine phosphorylase / adenosine deaminase: UA74_09695.
(5) Inosine <=> Hypoxanthine. Inosine + Orthophosphate <=> Hypoxanthine + alpha-D-Ribose 1-phosphate (R01863, EC 2.4.2.1). Catalysed by purine-nucleoside phosphorylase: UA74_27215; purine-nucleoside/S-methyl-5'-thioadenosine phosphorylase / adenosine deaminase: UA74_09695.
(6) Hypoxanthine => Xanthine. Reaction R01768 or R01769. No gene is listed for this step.
(7) Xanthine => Urate. Reaction R02103 or R02107. No gene is listed for this step.

## Reaction sequence 7 (genes listed for only part of it)
(1) GMP => Guanosine. GMP + H2O <=> Guanosine + Orthophosphate (R01227, EC 3.1.3.5). Catalysed by 5'-nucleotidase: UA74_28395; 5'/3'-nucleotidase: UA74_23480; 5'-nucleotidase / UDP-sugar diphosphatase: UA74_04980.
(2) Guanosine <=> Guanine. Guanosine + Orthophosphate <=> Guanine + alpha-D-Ribose 1-phosphate (R02147, EC 2.4.2.1). Catalysed by purine-nucleoside phosphorylase: UA74_27215; purine-nucleoside/S-methyl-5'-thioadenosine phosphorylase / adenosine deaminase: UA74_09695.
(3) Guanine => Xanthine. Reaction R01676. No gene is listed for this step.
(4) Xanthine => Urate. Reaction R02103 or R02107. No gene is listed for this step.

## Further reactions
* Adenine <=> AMP. AMP + Diphosphate <=> Adenine + 5-Phospho-alpha-D-ribose 1-diphosphate (R00190, EC 2.4.2.7). Catalysed by adenine phosphoribosyltransferase: UA74_13165.
* Hypoxanthine => IMP. IMP + Diphosphate <=> Hypoxanthine + 5-Phospho-alpha-D-ribose 1-diphosphate (R01132, EC 2.4.2.8). Catalysed by hypoxanthine phosphoribosyltransferase: UA74_01540.
* GMP => IMP. IMP + Ammonia + NADP+ <=> GMP + NADPH + H+ (R01134, EC 1.7.1.7). Catalysed by GMP reductase: UA74_04100.
* dGTP => Deoxyguanosine. dGTP + H2O <=> Deoxyguanosine + Triphosphate (R01856, EC 3.1.5.1). Catalysed by dGTPase: UA74_12595, UA74_24365.
* dGMP => Deoxyguanosine. dGMP + H2O <=> Deoxyguanosine + Orthophosphate (R01968, EC 3.1.3.5). Catalysed by 5'-nucleotidase: UA74_28395; 5'/3'-nucleotidase: UA74_23480; 5'-nucleotidase / UDP-sugar diphosphatase: UA74_04980.
* Deoxyguanosine <=> Guanine. Deoxyguanosine + Orthophosphate <=> Guanine + 2-Deoxy-D-ribose 1-phosphate (R01969, EC 2.4.2.1). Catalysed by purine-nucleoside phosphorylase: UA74_27215.
* Guanine => GMP. GMP + Diphosphate <=> Guanine + 5-Phospho-alpha-D-ribose 1-diphosphate (R01229, EC 2.4.2.8). Catalysed by hypoxanthine phosphoribosyltransferase: UA74_01540.
* dGMP <=> dGDP. ATP + dGMP <=> ADP + dGDP (R02090, EC 2.7.4.8). Catalysed by guanylate kinase: UA74_12225.
* Uracil => UMP. UMP + Diphosphate <=> Uracil + 5-Phospho-alpha-D-ribose 1-diphosphate (R00966, EC 2.4.2.9). Catalysed by uracil phosphoribosyltransferase: UA74_27255; pyrimidine operon attenuation protein / uracil phosphoribosyltransferase: UA74_12185.
* UMP => Uridine. UMP + H2O <=> Uridine + Orthophosphate (R00963, EC 3.1.3.5). Catalysed by 5'-nucleotidase: UA74_28395; 5'/3'-nucleotidase: UA74_23480; 5'-nucleotidase / UDP-sugar diphosphatase: UA74_04980.
* Uridine <=> Uracil. Uridine + Orthophosphate <=> Uracil + alpha-D-Ribose 1-phosphate (R01876, EC 2.4.2.3). Catalysed by uridine phosphorylase: UA74_13605, UA74_23990.
* CMP => Cytidine. CMP + H2O <=> Cytidine + Orthophosphate (R00511, EC 3.1.3.5). Catalysed by 5'-nucleotidase: UA74_28395; 5'/3'-nucleotidase: UA74_23480; 5'-nucleotidase / UDP-sugar diphosphatase: UA74_04980.
* CMP <=> CDP. ATP + CMP <=> ADP + CDP (R00512, EC 2.7.4.25). Catalysed by CMP/dCMP kinase: UA74_10065.
* Cytidine => Uridine. Cytidine + H2O <=> Uridine + Ammonia (R01878, EC 3.5.4.5). Catalysed by cytidine deaminase: UA74_27470.
* dUMP => dUDP. ATP + dUMP <=> ADP + dUDP (R02098, EC 2.7.4.9). Catalysed by dTMP kinase: UA74_01455, UA74_23005, UA74_26550, UA74_27275.
* dUMP => Deoxyuridine. dUMP + H2O <=> Deoxyuridine + Orthophosphate (R02102, EC 3.1.3.5). Catalysed by 5'-nucleotidase: UA74_28395; 5'/3'-nucleotidase: UA74_23480; 5'-nucleotidase / UDP-sugar diphosphatase: UA74_04980.
* Deoxyuridine => dUMP. ATP + Deoxyuridine <=> ADP + dUMP (R02099, EC 2.7.1.21). Catalysed by thymidine kinase: UA74_14710.
* dCMP => Deoxycytidine. dCMP + H2O <=> Deoxycytidine + Orthophosphate (R01664, EC 3.1.3.5). Catalysed by 5'-nucleotidase: UA74_28395; 5'/3'-nucleotidase: UA74_23480; 5'-nucleotidase / UDP-sugar diphosphatase: UA74_04980.
* dCMP <=> dCDP. ATP + dCMP <=> ADP + dCDP (R01665, EC 2.7.4.25). Catalysed by CMP/dCMP kinase: UA74_10065.
* Deoxycytidine => Deoxyuridine. Deoxycytidine + H2O <=> Deoxyuridine + Ammonia (R02485, EC 3.5.4.5). Catalysed by cytidine deaminase: UA74_27470.
* dCTP => dUTP. dCTP + H2O <=> dUTP + Ammonia (R02325, EC 3.5.4.13). Catalysed by dCTP deaminase: UA74_29780.
* dTMP => Thymidine. dTMP + H2O <=> Thymidine + Orthophosphate (R01569, EC 3.1.3.5). Catalysed by 5'-nucleotidase: UA74_28395; 5'/3'-nucleotidase: UA74_23480; 5'-nucleotidase / UDP-sugar diphosphatase: UA74_04980.
* Thymidine => dTMP. ATP + Thymidine <=> ADP + dTMP (R01567, EC 2.7.1.21). Catalysed by thymidine kinase: UA74_14710.
* Thymidine <=> Thymine. Thymidine + Orthophosphate <=> Thymine + 2-Deoxy-D-ribose 1-phosphate (R01570, EC 2.4.2.4). Catalysed by thymidine phosphorylase: UA74_27465.
* dTTP => dTMP. dTTP + H2O <=> dTMP + Diphosphate (R11323, EC 3.6.1.-). Catalysed by nucleoside triphosphate pyrophosphatase: UA74_26925.
* Adenosine <=> AMP. ATP + Adenosine <=> ADP + AMP (R00185, EC 2.7.1.20). Catalysed by adenosine kinase: UA74_24990.
* Adenosine <=> Adenine. Adenosine + Orthophosphate <=> Adenine + alpha-D-Ribose 1-phosphate (R01561, EC 2.4.2.1). Catalysed by purine-nucleoside phosphorylase: UA74_27215; purine-nucleoside/S-methyl-5'-thioadenosine phosphorylase / adenosine deaminase: UA74_09695.
* Xanthine => Xanthosine 5'-phosphate. Xanthosine 5'-phosphate + Diphosphate <=> Xanthine + 5-Phospho-alpha-D-ribose 1-diphosphate (R02142, EC 2.4.2.8). Catalysed by hypoxanthine phosphoribosyltransferase: UA74_01540.
* Xanthosine 5'-phosphate => Xanthosine. Xanthosine 5'-phosphate + H2O <=> Xanthosine + Orthophosphate (R02719, EC 3.1.3.5). Catalysed by 5'-nucleotidase: UA74_28395; 5'/3'-nucleotidase: UA74_23480; 5'-nucleotidase / UDP-sugar diphosphatase: UA74_04980.
* Xanthosine <=> Xanthine. Xanthosine + Orthophosphate <=> Xanthine + alpha-D-Ribose 1-phosphate (R02297, EC 2.4.2.1). Catalysed by purine-nucleoside phosphorylase: UA74_27215.
* UTP => UMP. UTP + H2O <=> UMP + Diphosphate (R00662, EC 3.6.1.-). Catalysed by nucleoside triphosphate pyrophosphatase: UA74_26925.
* CTP => CMP. CTP + H2O <=> CMP + Diphosphate (R00515, EC 3.6.1.-). Catalysed by nucleoside triphosphate pyrophosphatase: UA74_26925.
* XTP => Xanthosine 5'-phosphate. XTP + H2O <=> Xanthosine 5'-phosphate + Diphosphate (R02720, EC 3.6.1.66). Catalysed by XTP/dITP diphosphohydrolase: UA74_06260.
* dIDP <=> dITP. ATP + dIDP <=> ADP + dITP (R03530, EC 2.7.4.6). Catalysed by nucleoside-diphosphate kinase: UA74_08140.
* dITP => 2'-Deoxyinosine 5'-phosphate. dITP + H2O <=> 2'-Deoxyinosine 5'-phosphate + Diphosphate (R03531, EC 3.6.1.66). Catalysed by XTP/dITP diphosphohydrolase: UA74_06260.
* 2'-Deoxyinosine 5'-phosphate => Deoxyinosine. 2'-Deoxyinosine 5'-phosphate + H2O <=> Deoxyinosine + Orthophosphate (R12958, EC 3.1.3.5). Catalysed by 5'-nucleotidase: UA74_28395; 5'/3'-nucleotidase: UA74_23480; 5'-nucleotidase / UDP-sugar diphosphatase: UA74_04980.
* Deoxyinosine <=> Hypoxanthine. Deoxyinosine + Orthophosphate <=> Hypoxanthine + 2-Deoxy-D-ribose 1-phosphate (R02748, EC 2.4.2.1). Catalysed by purine-nucleoside phosphorylase: UA74_27215.
* IDP <=> ITP. ATP + IDP <=> ADP + ITP (R00722, EC 2.7.4.6). Catalysed by nucleoside-diphosphate kinase: UA74_08140.
* dAMP <=> dADP. ATP + dAMP <=> ADP + dADP (R01547, EC 2.7.4.3). Catalysed by adenylate kinase: UA74_03100.
* dAMP => Deoxyadenosine. dAMP + H2O <=> Deoxyadenosine + Orthophosphate (R02088, EC 3.1.3.5). Catalysed by 5'-nucleotidase: UA74_28395; 5'/3'-nucleotidase: UA74_23480; 5'-nucleotidase / UDP-sugar diphosphatase: UA74_04980.
* Deoxyadenosine => Deoxyinosine. Deoxyadenosine + H2O <=> Deoxyinosine + Ammonia (R02556, EC 3.5.4.4). Catalysed by adenosine deaminase: UA74_27455.
* Deoxyadenosine <=> Adenine. Deoxyadenosine + Orthophosphate <=> Adenine + 2-Deoxy-D-ribose 1-phosphate (R02557, EC 2.4.2.1). Catalysed by purine-nucleoside phosphorylase: UA74_27215.

This pathway is Nucleotide metabolism - Actinoalloteichus fjordicus.
KEGG pathway acad01232
Class: Pathway map

## Modules complete in this genome
* Adenine ribonucleotide biosynthesis, IMP => ADP,ATP (M00049)
* Guanine ribonucleotide biosynthesis, IMP => GDP,GTP (M00050)
* Pyrimidine ribonucleotide biosynthesis, UMP => UDP/UTP,CDP/CTP (M00052)
* Deoxyribonucleotide biosynthesis, ADP/GDP/CDP/UDP => dATP/dGTP/dCTP/dUTP (M00053)
* Pyrimidine deoxyribonucleotide biosynthesis, UDP => dTTP (M00938)
